A KEGG organism pathway
Organism: Deefgea piscis (Prokaryotes > Bacteria > Betaproteobacteria > Deefgea) (part 2 of 2)
Genes are placed on KEGG's reference pathway by orthology. The organism may not use every step.

Reaction sequence 11
3) 8-Amino-7-oxononanoate => 7,8-Diaminononanoate. S-Adenosyl-L-methionine + 8-Amino-7-oxononanoate <=> S-Adenosyl-4-methylthio-2-oxobutanoate + 7,8-Diaminononanoate (R03231, EC 2.6.1.62). Catalysed by adenosylmethionine---8-amino-7-oxononanoate aminotransferase: HQN60_00240.
4) 7,8-Diaminononanoate => Dethiobiotin. ATP + 7,8-Diaminononanoate + CO2 <=> ADP + Orthophosphate + Dethiobiotin (R03182, EC 6.3.3.3). Catalysed by dethiobiotin synthetase: bioD (HQN60_13695).
5) Dethiobiotin => Biotin. Dethiobiotin + Sulfur donor + 2 S-Adenosyl-L-methionine + 2 e- + 2 H+ <=> Biotin + 2 L-Methionine + 2 5'-Deoxyadenosine (R01078, EC 2.8.1.6). Catalysed by biotin synthase: bioB (HQN60_14100).

Reaction sequence 12
1) GTP => (8S)-3',8-Cyclo-7,8-dihydroguanosine 5'-triphosphate. GTP + S-Adenosyl-L-methionine + Reduced acceptor <=> (8S)-3',8-Cyclo-7,8-dihydroguanosine 5'-triphosphate + 5'-Deoxyadenosine + L-Methionine + Acceptor (R09394, EC 4.1.99.22). Catalysed by GTP 3',8-cyclase: moaA (HQN60_04665).
2) (8S)-3',8-Cyclo-7,8-dihydroguanosine 5'-triphosphate => Precursor Z. (8S)-3',8-Cyclo-7,8-dihydroguanosine 5'-triphosphate + H2O <=> Precursor Z + Diphosphate (R11372, EC 4.6.1.17). Catalysed by cyclic pyranopterin monophosphate synthase: moaC (HQN60_04625).
3) Precursor Z => Molybdopterin. Precursor Z + 2 Thiocarboxy-[sulfur-carrier protein] <=> Molybdopterin + 2 Sulfur-carrier protein (R09395, EC 2.8.1.12). Catalysed by molybdopterin synthase catalytic subunit: moaE (HQN60_04635).
4) Molybdopterin => Adenylated molybdopterin. ATP + Molybdopterin <=> Diphosphate + Adenylated molybdopterin (R09726, EC 2.7.7.75). Catalysed by molybdopterin adenylyltransferase: mog (HQN60_14285).
5) Adenylated molybdopterin => Molybdoenzyme molybdenum cofactor. Adenylated molybdopterin + Molybdate <=> Molybdoenzyme molybdenum cofactor + AMP + H2O (R09735, EC 2.10.1.1). Catalysed by molybdopterin molybdotransferase: HQN60_04645.

Reaction sequence 13
1) IMP => N6-(1,2-Dicarboxyethyl)-AMP. GTP + IMP + L-Aspartate <=> GDP + Orthophosphate + N6-(1,2-Dicarboxyethyl)-AMP (R01135, EC 6.3.4.4). Catalysed by adenylosuccinate synthase: HQN60_00505.
2) N6-(1,2-Dicarboxyethyl)-AMP => AMP. N6-(1,2-Dicarboxyethyl)-AMP <=> Fumarate + AMP (R01083, EC 4.3.2.2). Catalysed by adenylosuccinate lyase: purB (HQN60_10330).
3) AMP => ADP. ATP + AMP <=> 2 ADP (R00127, EC 2.7.4.3). Catalysed by adenylate kinase: adk (HQN60_15025).
4) ADP => ATP. ATP + NDP <=> ADP + Nucleoside triphosphate (R00331, EC 2.7.4.6). Catalysed by nucleoside-diphosphate kinase: ndk.

Reaction sequence 14
1) Octanoyl-[acp] => [Lipoyl-carrier protein E2]-N6-octanoyl-L-lysine. Octanoyl-[acp] + Lipoyl-carrier protein E2 <=> [Lipoyl-carrier protein E2]-N6-octanoyl-L-lysine + Acyl-carrier protein (R12427, EC 2.3.1.181). Catalysed by lipoyl(octanoyl) transferase: lipB (HQN60_00295).
2) [Lipoyl-carrier protein E2]-N6-octanoyl-L-lysine => Enzyme N6-(dihydrolipoyl)lysine. [Lipoyl-carrier protein E2]-N6-octanoyl-L-lysine + [Fe-S] cluster scaffold protein carrying a [4Fe-4S]2+ cluster + 2 S-Adenosyl-L-methionine + 2 Reduced [2Fe-2S] ferredoxin + 8 H+ <=> Enzyme N6-(dihydrolipoyl)lysine + [Fe-S] cluster scaffold protein + 2 Hydrogen sulfide + 4 Fe2+ + 2 L-Methionine + 2 5'-Deoxyadenosine + 2 Oxidized [2Fe-2S] ferredoxin (R12423, EC 2.8.1.8). Catalysed by lipoyl synthase: lipA (HQN60_00290).
3) From the substrate of step 1: Octanoyl-[acp] => [Glycine cleavage system H]-N6-octanoyl-L-lysine. Octanoyl-[acp] + Glycine cleavage system H <=> [Glycine cleavage system H]-N6-octanoyl-L-lysine + Acyl-carrier protein (R12428, EC 2.3.1.181). Catalysed by lipoyl(octanoyl) transferase: lipB.
4) [Glycine cleavage system H]-N6-octanoyl-L-lysine => Dihydrolipoylprotein. [Glycine cleavage system H]-N6-octanoyl-L-lysine + [Fe-S] cluster scaffold protein carrying a [4Fe-4S]2+ cluster + 2 S-Adenosyl-L-methionine + 2 Reduced [2Fe-2S] ferredoxin + 8 H+ <=> Dihydrolipoylprotein + [Fe-S] cluster scaffold protein + 2 Hydrogen sulfide + 4 Fe2+ + 2 L-Methionine + 2 5'-Deoxyadenosine + 2 Oxidized [2Fe-2S] ferredoxin (R12424, EC 2.8.1.8). Catalysed by lipoyl synthase: lipA.

Reaction sequence 15
1) L-Glutamate => gamma-L-Glutamyl-L-cysteine. ATP + L-Glutamate + L-Cysteine <=> ADP + Orthophosphate + gamma-L-Glutamyl-L-cysteine (R00894, EC 6.3.2.2). Catalysed by glutamate---cysteine ligase: gshA (HQN60_05420).
2) gamma-L-Glutamyl-L-cysteine => Glutathione. ATP + gamma-L-Glutamyl-L-cysteine + Glycine <=> ADP + Orthophosphate + Glutathione (R00497, EC 6.3.2.3). Catalysed by glutathione synthase: gshB (HQN60_05410).

Reaction sequence 16 (genes listed for only part of it)
1) GTP => 2,5-Diamino-6-(5-phospho-D-ribosylamino)pyrimidin-4(3H)-one. GTP + 4 H2O <=> Formate + 2,5-Diamino-6-(5-phospho-D-ribosylamino)pyrimidin-4(3H)-one + 2 Orthophosphate (R00425, EC 3.5.4.25). Catalysed by 3,4-dihydroxy 2-butanone 4-phosphate synthase / GTP cyclohydrolase II: ribB (HQN60_13380).
2) 2,5-Diamino-6-(5-phospho-D-ribosylamino)pyrimidin-4(3H)-one => 5-Amino-6-(5'-phosphoribosylamino)uracil. 2,5-Diamino-6-(5-phospho-D-ribosylamino)pyrimidin-4(3H)-one + H2O <=> 5-Amino-6-(5'-phosphoribosylamino)uracil + Ammonia (R03459, EC 3.5.4.26). Catalysed by diaminohydroxyphosphoribosylaminopyrimidine deaminase / 5-amino-6-(5-phosphoribosylamino)uracil reductase: ribD (HQN60_13365).
3) 5-Amino-6-(5'-phosphoribosylamino)uracil => 5-Amino-6-(5'-phospho-D-ribitylamino)uracil. 5-Amino-6-(5'-phospho-D-ribitylamino)uracil + NADP+ <=> 5-Amino-6-(5'-phosphoribosylamino)uracil + NADPH + H+ (R03458, EC 1.1.1.193). Catalysed by diaminohydroxyphosphoribosylaminopyrimidine deaminase / 5-amino-6-(5-phosphoribosylamino)uracil reductase: ribD.
4) 5-Amino-6-(5'-phospho-D-ribitylamino)uracil => 5-Amino-6-(1-D-ribitylamino)uracil. Reaction R07280. No gene is listed for this step.
5) New starting compound: D-Ribulose 5-phosphate => L-3,4-Dihydroxybutan-2-one 4-phosphate. D-Ribulose 5-phosphate <=> L-3,4-Dihydroxybutan-2-one 4-phosphate + Formate (R07281, EC 4.1.99.12). Catalysed by 3,4-dihydroxy 2-butanone 4-phosphate synthase / GTP cyclohydrolase II: ribB.
6) 5-Amino-6-(1-D-ribitylamino)uracil + L-3,4-Dihydroxybutan-2-one 4-phosphate => 6,7-Dimethyl-8-(D-ribityl)lumazine. 5-Amino-6-(1-D-ribitylamino)uracil + L-3,4-Dihydroxybutan-2-one 4-phosphate <=> 6,7-Dimethyl-8-(D-ribityl)lumazine + 2 H2O + Orthophosphate (R04457, EC 2.5.1.78). Catalysed by 6,7-dimethyl-8-ribityllumazine synthase: HQN60_13385.
7) 6,7-Dimethyl-8-(D-ribityl)lumazine => Riboflavin. 2 6,7-Dimethyl-8-(D-ribityl)lumazine <=> Riboflavin + 5-Amino-6-(1-D-ribitylamino)uracil (R00066, EC 2.5.1.9). Catalysed by riboflavin synthase: HQN60_13375.
8) Riboflavin => FMN. ATP + Riboflavin <=> ADP + FMN (R00549, EC 2.7.1.26). Catalysed by riboflavin kinase / FMN adenylyltransferase: HQN60_13490.
9) FMN => FAD. ATP + FMN <=> Diphosphate + FAD (R00161, EC 2.7.7.2). Catalysed by riboflavin kinase / FMN adenylyltransferase: HQN60_13490.

Reaction sequence 17
1) L-Glutamine => Carbamoyl phosphate. 2 ATP + L-Glutamine + HCO3- + H2O <=> 2 ADP + Orthophosphate + L-Glutamate + Carbamoyl phosphate (R00575, EC 6.3.5.5). Catalysed by carbamoyl-phosphate synthase large subunit: carB (HQN60_11335); carbamoyl-phosphate synthase small subunit: carA (HQN60_11330).
2) Carbamoyl phosphate => N-Carbamoyl-L-aspartate. Carbamoyl phosphate + L-Aspartate <=> Orthophosphate + N-Carbamoyl-L-aspartate (R01397, EC 2.1.3.2). Catalysed by aspartate carbamoyltransferase catalytic subunit: HQN60_10940.
3) N-Carbamoyl-L-aspartate => (S)-Dihydroorotate. (S)-Dihydroorotate + H2O <=> N-Carbamoyl-L-aspartate (R01993, EC 3.5.2.3). Catalysed by dihydroorotase: pyrC (HQN60_05180), HQN60_10945.
4) (S)-Dihydroorotate => Orotate. (S)-Dihydroorotate + Fumarate <=> Orotate + Succinate (R01867, EC 1.3.98.1). Catalysed by dihydroorotate dehydrogenase (fumarate): HQN60_14255. Alternatively: (S)-Dihydroorotate + Quinone <=> Orotate + Hydroquinone (R01868, EC 1.3.5.2). Catalysed by dihydroorotate dehydrogenase: HQN60_03720.
5) Orotate + 5-Phospho-alpha-D-ribose 1-diphosphate => Orotidine 5'-phosphate. Orotidine 5'-phosphate + Diphosphate <=> Orotate + 5-Phospho-alpha-D-ribose 1-diphosphate (R01870, EC 2.4.2.10). Catalysed by orotate phosphoribosyltransferase: pyrE (HQN60_06325).
6) Orotidine 5'-phosphate => UMP. Orotidine 5'-phosphate <=> UMP + CO2 (R00965, EC 4.1.1.23). Catalysed by orotidine-5'-phosphate decarboxylase: pyrF (HQN60_13460).

Reaction sequence 18 (genes listed for only part of it)
1) Sulfur-carrier protein => Adenylyl-[sulfur-carrier protein]. Reaction R07459. No gene is listed for this step.
2) Adenylyl-[sulfur-carrier protein] => Thiocarboxy-[sulfur-carrier protein]. Reaction R07461. No gene is listed for this step.
3) New starting compound: L-Tyrosine => Iminoglycine. Reaction R10246. No gene is listed for this step.
4) 1-Deoxy-D-xylulose 5-phosphate + Iminoglycine + Thiocarboxy-[sulfur-carrier protein] => 2-[(2R,5Z)-2-Carboxy-4-methylthiazol-5(2H)-ylidene]ethyl phosphate. 1-Deoxy-D-xylulose 5-phosphate + Iminoglycine + Thiocarboxy-[sulfur-carrier protein] <=> 2-[(2R,5Z)-2-Carboxy-4-methylthiazol-5(2H)-ylidene]ethyl phosphate + Sulfur-carrier protein + 2 H2O (R10247, EC 2.8.1.10). Catalysed by thiazole synthase: HQN60_08830.
5) 2-[(2R,5Z)-2-Carboxy-4-methylthiazol-5(2H)-ylidene]ethyl phosphate => 2-(2-Carboxy-4-methylthiazol-5-yl)ethyl phosphate. Reaction R09977. No gene is listed for this step.
6) New starting compound: Aminoimidazole ribotide => 4-Amino-2-methyl-5-(phosphooxymethyl)pyrimidine. Aminoimidazole ribotide + S-Adenosyl-L-methionine <=> 4-Amino-2-methyl-5-(phosphooxymethyl)pyrimidine + 5'-Deoxyadenosine + L-Methionine + Formate + CO (R03472, EC 4.1.99.17). Catalysed by phosphomethylpyrimidine synthase: thiC (HQN60_01840).
7) 4-Amino-2-methyl-5-(phosphooxymethyl)pyrimidine => 4-Amino-5-hydroxymethyl-2-methylpyrimidine diphosphate. ATP + 4-Amino-2-methyl-5-(phosphooxymethyl)pyrimidine <=> ADP + 4-Amino-5-hydroxymethyl-2-methylpyrimidine diphosphate (R04509, EC 2.7.4.7). Catalysed by hydroxymethylpyrimidine/phosphomethylpyrimidine kinase: HQN60_05740, thiD (HQN60_14230).
8) 4-Amino-5-hydroxymethyl-2-methylpyrimidine diphosphate + 2-(2-Carboxy-4-methylthiazol-5-yl)ethyl phosphate => Thiamin monophosphate. 4-Amino-5-hydroxymethyl-2-methylpyrimidine diphosphate + 2-(2-Carboxy-4-methylthiazol-5-yl)ethyl phosphate <=> Thiamin monophosphate + Diphosphate + CO2 (R10712, EC 2.5.1.3). Catalysed by thiamine-phosphate pyrophosphorylase: thiE (HQN60_14235).
9) Thiamin monophosphate => Thiamin diphosphate. ATP + Thiamin monophosphate <=> ADP + Thiamin diphosphate (R00617, EC 2.7.4.16). Catalysed by thiamine-monophosphate kinase: thiL (HQN60_13395).

Reaction sequence 19 (genes listed for only part of it)
1) L-Valine <=> 3-Methyl-2-oxobutanoic acid. L-Valine + 2-Oxoglutarate <=> 3-Methyl-2-oxobutanoic acid + L-Glutamate (R01214, EC 2.6.1.42). Catalysed by branched-chain amino acid aminotransferase: HQN60_09455.
2) 3-Methyl-2-oxobutanoic acid => 2-Dehydropantoate. 5,10-Methylenetetrahydrofolate + 3-Methyl-2-oxobutanoic acid + H2O <=> Tetrahydrofolate + 2-Dehydropantoate (R01226, EC 2.1.2.11). Catalysed by 3-methyl-2-oxobutanoate hydroxymethyltransferase: panB (HQN60_09845).
3) 2-Dehydropantoate => (R)-Pantoate. Reaction R02472. No gene is listed for this step.
4) New starting compound: L-Aspartate => beta-Alanine. L-Aspartate <=> beta-Alanine + CO2 (R00489, EC 4.1.1.11). Catalysed by aspartate 1-decarboxylase: HQN60_04210.
5) (R)-Pantoate + beta-Alanine => Pantothenate. ATP + (R)-Pantoate + beta-Alanine <=> AMP + Diphosphate + Pantothenate (R02473, EC 6.3.2.1). Catalysed by pantoate--beta-alanine ligase: HQN60_09850.

Reaction sequence 20 (genes listed for only part of it)
1) D-Erythrose 4-phosphate <=> 4-Phospho-D-erythronate. Reaction R01825. No gene is listed for this step.
2) 4-Phospho-D-erythronate <=> 2-Oxo-3-hydroxy-4-phosphobutanoate. Reaction R04210. No gene is listed for this step.
3) 2-Oxo-3-hydroxy-4-phosphobutanoate <=> O-Phospho-4-hydroxy-L-threonine. O-Phospho-4-hydroxy-L-threonine + 2-Oxoglutarate <=> 2-Oxo-3-hydroxy-4-phosphobutanoate + L-Glutamate (R05085, EC 2.6.1.52). Catalysed by phosphoserine aminotransferase: serC (HQN60_00780).
4) O-Phospho-4-hydroxy-L-threonine => 2-Amino-3-oxo-4-phosphonooxybutyrate. O-Phospho-4-hydroxy-L-threonine + NAD+ <=> 2-Amino-3-oxo-4-phosphonooxybutyrate + NADH + H+ (R05681, EC 1.1.1.262). Catalysed by 4-hydroxythreonine-4-phosphate dehydrogenase: pdxA (HQN60_10785).
5) 2-Amino-3-oxo-4-phosphonooxybutyrate => 3-Amino-2-oxopropyl phosphate. 2-Amino-3-oxo-4-phosphonooxybutyrate <=> 3-Amino-2-oxopropyl phosphate + CO2 (R07406, EC 1.1.1.262). Catalysed by 4-hydroxythreonine-4-phosphate dehydrogenase: pdxA.
6) 3-Amino-2-oxopropyl phosphate => Pyridoxine phosphate. 3-Amino-2-oxopropyl phosphate + 1-Deoxy-D-xylulose 5-phosphate <=> Pyridoxine phosphate + Orthophosphate + 2 H2O (R05838, EC 2.6.99.2). Catalysed by pyridoxine 5-phosphate synthase: pdxJ (HQN60_14300).
7) Pyridoxine phosphate => Pyridoxal phosphate. Reaction R00278. No gene is listed for this step.

Reaction sequence 21 (genes listed for only part of it)
1) Tetrahydrofolate => 5,10-Methylenetetrahydrofolate. 5,10-Methylenetetrahydrofolate + Glycine + H2O <=> Tetrahydrofolate + L-Serine (R00945, EC 2.1.2.1). Catalysed by glycine hydroxymethyltransferase: HQN60_13355.
2) 5,10-Methylenetetrahydrofolate <=> 5,10-Methenyltetrahydrofolate. 5,10-Methylenetetrahydrofolate + NADP+ <=> 5,10-Methenyltetrahydrofolate + NADPH (R01220, EC 1.5.1.5). Catalysed by methylenetetrahydrofolate dehydrogenase (NADP+) / methenyltetrahydrofolate cyclohydrolase: folD (HQN60_03725).
3) 5,10-Methenyltetrahydrofolate <=> 10-Formyltetrahydrofolate. 5,10-Methenyltetrahydrofolate + H2O <=> 10-Formyltetrahydrofolate + H+ (R01655, EC 3.5.4.9). Catalysed by methylenetetrahydrofolate dehydrogenase (NADP+) / methenyltetrahydrofolate cyclohydrolase: folD.
4) 10-Formyltetrahydrofolate => Tetrahydrofolate. Reaction R00943. No gene is listed for this step.

Further reactions
Cobyrinate => Cob(II)yrinate a,c diamide. Cobyrinate + 2 L-Glutamine + 2 ATP + 2 H2O <=> Cob(II)yrinate a,c diamide + 2 L-Glutamate + 2 ADP + 2 Orthophosphate (R05815, EC 6.3.5.11). Catalysed by cobyrinic acid a,c-diamide synthase: HQN60_13075.
Hydrogenobyrinate => Hydrogenobyrinate a,c diamide. Hydrogenobyrinate + 2 L-Glutamine + 2 ATP + 2 H2O <=> Hydrogenobyrinate a,c diamide + 2 Orthophosphate + 2 L-Glutamate + 2 ADP (R05224, EC 6.3.5.9). Catalysed by cobyrinic acid a,c-diamide synthase: HQN60_13075.
Demethylmenaquinol => Menaquinol. Demethylmenaquinol + S-Adenosyl-L-methionine <=> Menaquinol + S-Adenosyl-L-homocysteine (R09736, EC 2.1.1.163). Catalysed by demethylmenaquinone methyltransferase / 2-methoxy-6-polyprenyl-1,4-benzoquinol methylase: ubiE.
Coproporphyrin III => Fe-coproporphyrin III. Fe-coproporphyrin III + 2 H+ <=> Coproporphyrin III + Fe2+ (R11329, EC 4.99.1.9). Catalysed by protoporphyrin/coproporphyrin ferrochelatase: HQN60_11955.
D-Glucose 1-phosphate => UDP-glucose. UTP + D-Glucose 1-phosphate <=> Diphosphate + UDP-glucose (R00289, EC 2.7.7.9). Catalysed by UTP--glucose-1-phosphate uridylyltransferase: galU (HQN60_14890).
UDP-glucose => UDP-glucuronate. UDP-glucose + H2O + 2 NAD+ <=> UDP-glucuronate + 2 NADH + 2 H+ (R00286, EC 1.1.1.22). Catalysed by UDPglucose 6-dehydrogenase: HQN60_09260.
8-Amino-7-(carboxyamino)nonanoate => Dethiobiotin. 8-Amino-7-(carboxyamino)nonanoate + ATP <=> Dethiobiotin + ADP + Orthophosphate (R12934, EC 6.3.3.3). Catalysed by dethiobiotin synthetase: bioD.
4-Amino-4-deoxychorismate => 4-Aminobenzoate. 4-Amino-4-deoxychorismate <=> 4-Aminobenzoate + Pyruvate (R05553, EC 4.1.3.38). Catalysed by 4-amino-4-deoxychorismate lyase: pabC (HQN60_03080).
Phylloquinone => Phylloquinol. Phylloquinone + NADH + H+ <=> Phylloquinol + NAD+ (R03816, EC 1.6.5.2). Catalysed by NAD(P)H dehydrogenase (quinone): wrbA (HQN60_08310).
Heme => Heme O. Heme + H2O + trans,trans-Farnesyl diphosphate <=> Heme O + Diphosphate (R07411, EC 2.5.1.141). Catalysed by heme o synthase: HQN60_04835.
Heme O => Heme A. Heme O + H2O + 2 Acceptor <=> Heme A + 2 Reduced acceptor (R07412, EC 1.17.99.9). Catalysed by heme a synthase: HQN60_04840.
GTP => 7,8-Dihydroneopterin 3'-triphosphate. GTP + H2O <=> 7,8-Dihydroneopterin 3'-triphosphate + Formate (R00424, EC 3.5.4.16). Catalysed by GTP cyclohydrolase IB: HQN60_02760.
7,8-Dihydroneopterin 3'-triphosphate => 6-Pyruvoyltetrahydropterin. 7,8-Dihydroneopterin 3'-triphosphate <=> 6-Pyruvoyltetrahydropterin + Triphosphate (R04286, EC 4.2.3.12). Catalysed by 6-pyruvoyltetrahydropterin/6-carboxytetrahydropterin synthase: HQN60_07980.
4-Methyl-5-(2-phosphooxyethyl)thiazole + 4-Amino-5-hydroxymethyl-2-methylpyrimidine diphosphate => Thiamin monophosphate. 4-Amino-5-hydroxymethyl-2-methylpyrimidine diphosphate + 4-Methyl-5-(2-phosphooxyethyl)thiazole <=> Diphosphate + Thiamin monophosphate (R03223, EC 2.5.1.3). Catalysed by thiamine-phosphate pyrophosphorylase: thiE.
Menaquinone => Menaquinol. Menaquinone + H+ + NADH <=> Menaquinol + NAD+ (R02964, EC 1.6.5.2). Catalysed by NAD(P)H dehydrogenase (quinone): wrbA.
NAD+ => NADP+. ATP + NAD+ <=> ADP + NADP+ (R00104, EC 2.7.1.23). Catalysed by NAD+ kinase: HQN60_13245.
Dihydrofolate <=> Folate. Dihydrofolate + NAD+ <=> Folate + NADH + H+ (R02235, EC 1.5.1.3). Catalysed by dihydrofolate reductase: HQN60_09885.
Folate => Tetrahydrofolate. Tetrahydrofolate + 2 NAD+ <=> Folate + 2 NADH + 2 H+ (R00937, EC 1.5.1.3). Catalysed by dihydrofolate reductase: HQN60_09885.
Tetrahydrofolate <=> THF-L-glutamate. ATP + Tetrahydrofolate + L-Glutamate <=> ADP + Orthophosphate + THF-L-glutamate (R00942, EC 6.3.2.17). Catalysed by dihydrofolate synthase / folylpolyglutamate synthase: folC.
Folate => Tetrahydrofolate. Tetrahydrofolate + 2 NADP+ <=> Folate + 2 NADPH + 2 H+ (R00940, EC 1.5.1.3). Catalysed by dihydrofolate reductase: HQN60_09885.
Dihydrofolate <=> Folate. Dihydrofolate + NADP+ <=> Folate + NADPH + H+ (R02236, EC 1.5.1.3). Catalysed by dihydrofolate reductase: HQN60_09885.
4-Amino-5-hydroxymethyl-2-methylpyrimidine => 4-Amino-2-methyl-5-(phosphooxymethyl)pyrimidine. ATP + 4-Amino-5-hydroxymethyl-2-methylpyrimidine <=> ADP + 4-Amino-2-methyl-5-(phosphooxymethyl)pyrimidine (R03471, EC 2.7.1.49). Catalysed by hydroxymethylpyrimidine/phosphomethylpyrimidine kinase: HQN60_05740, thiD.
5-(2-Hydroxyethyl)-4-methylthiazole => 4-Methyl-5-(2-phosphooxyethyl)thiazole. ATP + 5-(2-Hydroxyethyl)-4-methylthiazole <=> ADP + 4-Methyl-5-(2-phosphooxyethyl)thiazole (R04448, EC 2.7.1.50). Catalysed by hydroxyethylthiazole kinase: thiM (HQN60_14240).
Enzyme N6-(dihydrolipoyl)lysine <=> Enzyme N6-(lipoyl)lysine. Enzyme N6-(dihydrolipoyl)lysine + NAD+ <=> Enzyme N6-(lipoyl)lysine + NADH + H+ (R07618, EC 1.8.1.4). Catalysed by dihydrolipoyl dehydrogenase: lpdA (HQN60_02710), lpdA (HQN60_13165).
L-Methionine => S-Adenosyl-L-methionine. Orthophosphate + Diphosphate + S-Adenosyl-L-methionine <=> ATP + L-Methionine + H2O (R00177, EC 2.5.1.6). Catalysed by S-adenosylmethionine synthetase: HQN60_07045.
Nicotinamide => Nicotinate. Nicotinamide + H2O <=> Nicotinate + Ammonia (R01268, EC 3.5.1.19). Catalysed by nicotinamidase/pyrazinamidase: HQN60_10455.
Nicotinate => Nicotinate D-ribonucleotide. Nicotinate D-ribonucleotide + Diphosphate + ADP + Orthophosphate <=> Nicotinate + 5-Phospho-alpha-D-ribose 1-diphosphate + ATP + H2O + H+ (R01724, EC 6.3.4.21). Catalysed by nicotinate phosphoribosyltransferase: pncB (HQN60_10450).
Cob(I)alamin => Cobamide coenzyme. ATP + Cob(I)alamin <=> Triphosphate + Cobamide coenzyme (R01492, EC 2.5.1.17). Catalysed by cob(I)alamin adenosyltransferase: cobO.
L-Cysteine => [Enzyme]-S-sulfanylcysteine. [Enzyme]-cysteine + L-Cysteine <=> [Enzyme]-S-sulfanylcysteine + L-Alanine (R07460, EC 2.8.1.7). Catalysed by cysteine desulfurase: HQN60_01930, HQN60_06130.
7,8-Dihydrobiopterin => Tetrahydrobiopterin. Tetrahydrobiopterin + NADP+ <=> 7,8-Dihydrobiopterin + NADPH + H+ (R11765, EC 1.5.1.3). Catalysed by dihydrofolate reductase: HQN60_09885.
THF-polyglutamate <=> THF-polyglutamate. ATP + THF-polyglutamate(n) + L-Glutamate <=> ADP + Orthophosphate + THF-polyglutamate(n+1) (R04241, EC 6.3.2.17). Catalysed by dihydrofolate synthase / folylpolyglutamate synthase: folC.

Other genes on the map
HQN60_05130: SCP2 sterol-binding domain-containing protein [K24843]

This pathway is Biosynthesis of cofactors - Deefgea piscis.
KEGG pathway dee01240

Modules complete in this genome
Tetrahydrofolate biosynthesis, GTP => THF (M00126)
Adenine ribonucleotide biosynthesis, IMP => ADP,ATP (M00049)
Pyrimidine ribonucleotide biosynthesis, UMP => UDP/UTP,CDP/CTP (M00052)
NAD biosynthesis, aspartate => quinolinate => NAD (M00115)
Ubiquinone biosynthesis, prokaryotes, chorismate (+ polyprenyl-PP) => ubiquinol (M00117)
Glutathione biosynthesis, glutamate => glutathione (M00118)
Coenzyme A biosynthesis, pantothenate => CoA (M00120)
Heme biosynthesis, plants and bacteria, glutamate => heme (M00121)
Cobalamin biosynthesis, cobyrinate a,c-diamide => cobalamin (M00122)
Biotin biosynthesis, pimeloyl-ACP/CoA => biotin (M00123)
Pimeloyl-ACP biosynthesis, BioC-BioH pathway, malonyl-ACP => pimeloyl-ACP (M00572)
Siroheme biosynthesis, glutamyl-tRNA => siroheme (M00846)
Lipoic acid biosynthesis, plants and bacteria, octanoyl-ACP => dihydrolipoyl-E2/H (M00881)
Molybdenum cofactor biosynthesis, GTP => molybdenum cofactor (M00880)
Ubiquinone biosynthesis, O2-independent, prokaryotes, chorismate (+ polyprenyl-PP) => ubiquinol (M00989)
